One subsystem of Path2Models BMID000000140723, a genome-scale metabolic model of Salmonella dublin (strain CT_02021853): 4 reactions and 3 genes.
The model assigns no subsystems; reactions are grouped by the KEGG pathway of their KEGG reaction, so a group may be only a fragment of its pathway. Arrows are two-way because the pipeline did not curate directions.

reaction | equation | compartment | EC | gene rule | PMID
Glutathione: 15-HPETE oxidoreductase | 15(S)-HPETE(1-) + 2 glutathione <-> glutathione disulfide(2-) + H2O + 15(S)-HETE(1-) | intracellular | 1.11.1.9 | SeD_A2004 | -
Glutathione: 5-HPETE oxidoreductase | 2 glutathione + 5(S)-HPTE <-> glutathione disulfide(2-) + H2O + 5-hydroxy-6E,8Z,11Z,14Z-icosatetraenoate | intracellular | 1.11.1.9 | SeD_A2004 | -
Phosphatidylcholine 2-acylhydrolase | arachidonate + 1-acylglycerophosphocholine <-> a 1,2-diacyl-sn-glycero-3-phosphocholine + H2O | intracellular | 3.1.1.4 | SeD_A4344 | -
(5-Glutamyl)-peptide:amino-acid 5-glutamyltransferase | H(+) + an L-amino acid + leukotriene C4 <-> 5-L-glutamyl amino acid + leukotriene D4 | intracellular | 2.3.2.2 | SeD_A3922 | -

Subsystem: Arachidonic acid metabolism